One subsystem of AGORA2 Fusobacterium gonidiaformans ATCC 25563, a genome-scale metabolic model of Fusobacterium gonidiaformans ATCC 25563, version 2.01: 11 reactions and 19 genes.

1. Carbamoyl-Phosphate Synthase (Glutamine-Hydrolysing), EC 6.3.5.5
   2 ATP + L-glutamine + Water + Bicarbonate → 2 ADP + Carbamoyl phosphate + L-glutamate + 2 proton + hydrogenphosphate  (cytosol)
   Genes: 469615.3.1168_4.peg or 469615.3.1169_1.peg or 469615.3.1506_4.peg or 469615.3.1507_1.peg

2. aspartate carbamoyltransferase, EC 2.1.3.2
   L-aspartate + Carbamoyl phosphate → N-Carbamoyl-L-aspartate + proton + hydrogenphosphate  (cytosol)
   Genes: 469615.3.702_5.peg

3. Dihydroorotase, EC 3.5.2.3
   (S)-dihydroorotate + Water ⇌ N-Carbamoyl-L-aspartate + proton  (cytosol)
   Genes: 469615.3.706_6.peg

4. CTP Synthase (Glutamine), EC 6.3.4.2
   ATP + L-glutamine + Water + UTP → ADP + CTP + L-glutamate + 2 proton + hydrogenphosphate  (cytosol)

5. (S)-Dihydroorotateoxygen oxidoreductase, EC 1.3.3.1
   (S)-dihydroorotate + O2 → Hydrogen peroxide + Orotate  (cytosol)
   Genes: 469615.3.peg.703 and 469615.3.peg.704

6. Orotidine-5-phosphate pyrophosphate phosphoribosyltransferase, EC 2.4.2.10
   Orotate + 5-Phospho-alpha-D-ribose 1-diphosphate → Orotidine 5-phosphate + Diphosphate  (cytosol)
   Genes: 469615.3.707_13.peg

7. Orotidine-5-Phosphate Decarboxylase, EC 4.1.1.23
   proton + Orotidine 5-phosphate → Carbon dioxide + UMP  (cytosol)
   Genes: 469615.3.705_14.peg

8. Uridine Kinase (ATP:Uridine), EC 2.7.1.213, 2.7.1.48
   ATP + Uridine → ADP + proton + UMP  (cytosol)
   Genes: 469615.3.peg.440

9. uridine kinase (GTP:Uridine), EC 2.7.1.48
   GTP + Uridine → GDP + proton + UMP  (cytosol)
   Genes: 469615.3.peg.440

10. uridine kinase (ITP:Uridine), EC 2.7.1.48
   ITP(3-) + Uridine → proton + IDP(3-) + UMP  (cytosol)
   Genes: 469615.3.peg.440

11. yUMP synthetase, EC 4.2.1.70
   alpha-D-Ribose 5-phosphate + uracil ⇌ Water + Pseudouridine 5-phosphate  (cytosol)
   Genes: (469615.3.peg.108 and 469615.3.peg.476 and 469615.3.peg.587 and 469615.3.peg.643 and 469615.3.peg.956) or (469615.3.peg.1312 and 469615.3.peg.1466) or (469615.3.peg.1466 and 469615.3.peg.964)

Subsystem: Pyrimidine synthesis